AGORA2 Lachnoclostridium nov ERR2230092: Respiration
Organism: Lachnoclostridium nov ERR2230092
7 reactions and 20 genes.
Reactions are grouped by the subsystem they have in other AGORA2 strains.

1. ATP synthase (four protons for one ATP) (ATPS4), EC 3.6.3.14
   ADP [cytoplasm] + 4 H+ [extracellular] + phosphate [cytoplasm] => ATP [cytoplasm] + H2O [cytoplasm] + 3 H+ [cytoplasm]
   Genes: unknown gene and (ERR2230092.contigs.RAST.CDS.1035 or ERR2230092.contigs.RAST.CDS.3679) and ERR2230092.contigs.RAST.CDS.3681 and unknown genes and (ERR2230092.contigs.RAST.CDS.3678 or ERR2230092.contigs.RAST.CDS.1036) and (ERR2230092.contigs.RAST.CDS.3677 or ERR2230092.contigs.RAST.CDS.1038) and unknown gene and (ERR2230092.contigs.RAST.CDS.3680 or ERR2230092.contigs.RAST.CDS.1034)

2. cytochrome oxidase bd (ubiquinol-8: 2 protons) (CYTBD), EC 1.10.3.14
   2 H+ [cytoplasm] + 0.5 O2 [cytoplasm] + Ubiquinol-8 [cytoplasm] => H2O [cytoplasm] + 2 H+ [extracellular] + Ubiquinone-8 [cytoplasm]
   Genes: unknown genes and (ERR2230092.contigs.RAST.CDS.3539 or ERR2230092.contigs.RAST.CDS.1284 or ERR2230092.contigs.RAST.CDS.73 or ERR2230092.contigs.RAST.CDS.3488) and (ERR2230092.contigs.RAST.CDS.3538 or ERR2230092.contigs.RAST.CDS.74 or ERR2230092.contigs.RAST.CDS.1285)

3. hydrogenase (ubiquinone-8: 2 protons) (HYD1), EC 1.12.99.6
   Hydrogen [cytoplasm] + 2 H+ [cytoplasm] + Ubiquinone-8 [cytoplasm] => 2 H+ [extracellular] + Ubiquinol-8 [cytoplasm]
   Genes: unknown genes and ERR2230092.contigs.RAST.CDS.1098 and unknown genes

4. NADH dehydrogenase (menaquinone-8 & 0 protons) (NADH10), EC 1.6.5.3
   H+ + Menaquinone 8 + NADH => Menaquinol 8 + NAD+  (cytoplasm)
   Genes: ERR2230092.contigs.RAST.CDS.3547

5. NADH dehydrogenase (ubiquinone-8 ) (NADH5), EC 1.6.5.3
   H+ + NADH + Ubiquinone-8 => NAD+ + Ubiquinol-8  (cytoplasm)
   Genes: ERR2230092.contigs.RAST.CDS.3547

6. NADH dehydrogenase (ubiquinone-8 & 3.5 protons) (NADH6), EC 1.6.5.3
   4.5 H+ [cytoplasm] + NADH [cytoplasm] + Ubiquinone-8 [cytoplasm] => 3.5 H+ [extracellular] + NAD+ [cytoplasm] + Ubiquinol-8 [cytoplasm]
   Genes: (ERR2230092.contigs.RAST.CDS.1099 or ERR2230092.contigs.RAST.CDS.1100) and unknown genes

7. NADH dehydrogenase (demethylmenaquinone-8 & 0 protons) (NADH9), EC 1.6.5.3
   2-Demethylmenaquinone 8 + H+ + NADH => 2-Demethylmenaquinol 8 + NAD+  (cytoplasm)
   Genes: ERR2230092.contigs.RAST.CDS.3547

Genes: ERR2230092.contigs.RAST.CDS.1035, ERR2230092.contigs.RAST.CDS.3679, ERR2230092.contigs.RAST.CDS.3681, ERR2230092.contigs.RAST.CDS.3678, ERR2230092.contigs.RAST.CDS.1036, ERR2230092.contigs.RAST.CDS.3677, ERR2230092.contigs.RAST.CDS.1038, ERR2230092.contigs.RAST.CDS.3680, ERR2230092.contigs.RAST.CDS.1034, ERR2230092.contigs.RAST.CDS.3539, ERR2230092.contigs.RAST.CDS.1284, ERR2230092.contigs.RAST.CDS.73, ERR2230092.contigs.RAST.CDS.3488, ERR2230092.contigs.RAST.CDS.3538, ERR2230092.contigs.RAST.CDS.74, ERR2230092.contigs.RAST.CDS.1285, ERR2230092.contigs.RAST.CDS.1098, ERR2230092.contigs.RAST.CDS.3547, ERR2230092.contigs.RAST.CDS.1099, ERR2230092.contigs.RAST.CDS.1100